Vitamin B6 metabolism in Acinetobacter baumannii AYE
Subsystem of abamodel (karthik1290/Metrec), a genome-scale metabolic model of Acinetobacter baumannii AYE. It holds 11 reactions and 7 genes.

reaction | equation | compartment | EC | gene rule | PMID
R642: D-erythrose 4-phosphate dehydrogenase | NAD+; Nicotinamide adenine dinucleotide + D-Erythrose 4-phosphate ⇌ NADH + 4-Phospho-D-erythronate; 4-Phosphoerythronate | cytoplasm or cytosol | 1.2.1.72 | ABAYE2594 | -
R643: erythronate-4-phosphate dehydrogenase | NAD+; Nicotinamide adenine dinucleotide + 4-Phospho-D-erythronate; 4-Phosphoerythronate ⇌ NADH + 3-Hydroxy-4-phospho-hydroxy-alpha-ketobutyrate | cytoplasm or cytosol | 1.1.1.290 | ABAYE0853 | -
R644: phosphoserine aminotransferase | L-Glutamate + 3-Hydroxy-4-phospho-hydroxy-alpha-ketobutyrate ⇌ 2-Oxoglutarate + O-Phospho-4-hydroxy-L-threonine | cytoplasm or cytosol | 2.6.1.52 | ABAYE0877 | -
R645: threonine synthase | O-Phospho-4-hydroxy-L-threonine → Orthophosphate + 4-Hydroxy-L-threonine | cytoplasm or cytosol | 4.2.3.1 | ABAYE3531 | -
R646: 4-hydroxythreonine-4-phosphate dehydrogenase | NAD+; Nicotinamide adenine dinucleotide + O-Phospho-4-hydroxy-L-threonine → NADH + CO2 + 3-Amino-2-oxopropyl phosphate | cytoplasm or cytosol | 1.1.1.262 | ABAYE0489 | -
R647: pyridoxine 5-phosphate synthase | 1-Deoxy-D-xylulose 5-phosphate + 3-Amino-2-oxopropyl phosphate → Orthophosphate + Pyridoxine 5'-phosphate; Pyridoxine phosphate | cytoplasm or cytosol | 2.6.99.2 | ABAYE0945 | -
R648: pyridoxamine 5'-phosphate oxidase | Oxygen + Pyridoxine 5'-phosphate; Pyridoxine phosphate → H2O2 + Pyridoxal 5'-phosphate | cytoplasm or cytosol | 1.4.3.5 | ABAYE0168 | -
R649: phosphatase | Pyridoxal 5'-phosphate → Orthophosphate + Pyridoxal | cytoplasm or cytosol | 3.1.3.- | - | -
R651: pyridoxamine 5'-phosphate oxidase | Oxygen + Pyridoxine ⇌ H2O2 + Pyridoxal | cytoplasm or cytosol | 1.4.3.5 | ABAYE0168 | -
R652: pyridoxamine 5'-phosphate oxidase | Oxygen + NH3 + Pyridoxal ⇌ H2O2 + Pyridoxamine | cytoplasm or cytosol | 1.4.3.5 | ABAYE0168 | -
R650: pyridoxamine 5'-phosphate oxidase | Oxygen + Pyridoxamine-5-phosphate → NH3 + H2O2 + Pyridoxal 5'-phosphate | cytoplasm or cytosol | 1.4.3.5 | ABAYE0168 | -